Propanoate metabolism in an organism or community that the file does not name
Subsystem of TBepi2973 (celawson87/reverseEcology), a genome-scale metabolic model of an organism or community that the file does not name. It holds 3 reactions and 1 gene.
The model file names no subsystems; reactions are grouped by the subsystem or pathway that their identifiers have in BiGG, VMH, KEGG or MetaCyc, so a group may be only a fragment of its pathway.

1. Propinol adenylate:CoA ligase (AMP-forming), EC 6.2.1.1, 6.2.1.17
   CoA + Propionyladenylate → Propionyl-CoA + AMP  (cytosol)
   Genes: TBepi2973_CDS_1090

2. Propanoate:CoA ligase (ADP-forming), EC 6.2.1.13
   ATP + Propionate + CoA ⇌ Propionyl-CoA + ADP + Phosphate  (cytosol)
   Genes: unknown gene and TBepi2973_CDS_1090

3. Propanoate:CoA ligase (AMP-forming), EC 6.2.1.1, 6.2.1.17
   Propionyladenylate + PPi → ATP + Propionate + H+  (cytosol)
   Genes: TBepi2973_CDS_1090